One subsystem of AGORA 1.03 Prevotella denticola F0289, a genome-scale metabolic model of Prevotella denticola F0289: 4 reactions and 5 genes.

1. Inulin degradation by beta-2->1-fructanase
   29 Water + Chicory inulin, 30 monosaccharide units (29 fru, 1 glc) on average -> 29 D-Fructose + D-glucose  (cytosol)

2. raffinose hydrolyzing enzyme, EC 3.2.1.26
   Water + Raffinose -> D-Fructose + Melibiose  (cytosol)
   Genes: g.3366.peg.2076 or g.3366.peg.2213

3. a-galactosidase (melibiose), EC 3.2.1.22
   Water + Melibiose -> D-Galactose + D-glucose  (cytosol)

4. sucrose hydrolyzing enzyme, EC 2.4.1.10, 2.4.1.4, 2.4.1.9
   Water + Sucrose -> D-Fructose + D-glucose  (cytosol)
   Genes: g.3366.peg.698 or g.3366.peg.1741 or g.3366.peg.87

Genes: g.3366.peg.2076, g.3366.peg.2213, g.3366.peg.698, g.3366.peg.1741, g.3366.peg.87

Subsystem: Plant polysaccharide degradation